Gut microbiome atlas model msp_1038: Phenylalanine, tyrosine and tryptophan biosynthesis
Organism: Blautia sp. 2789STDY5608796 & sp. 2789STDY5608848 (metagenomic species pangenome msp_1038)
14 reactions.
The model file names no subsystems; reactions are grouped by the subsystem or pathway that their identifiers have in BiGG, VMH, KEGG or MetaCyc, so a group may be only a fragment of its pathway.

- L-Serine + indol => H2O + L-Tryptophan in the cytosol. L-Serine hydro-lyase (adding indoleglycerol-phosphate) (EC 4.2.1.20), no gene assigned.
- NAD + Prephenate => NADH + CO2 + p-hydroxyphenylpyruvate in the cytosol. Prephenate:NAD+ oxidoreductase(decarboxylating) (EC 1.3.1.12, 1.3.1.43, 1.3.1.52), no gene assigned.
- H2O + Phosphoenolpyruvate + D-Erythrose4-phosphate => Phosphate + H+ + DAHP in the cytosol. Phosphoenolpyruvate:D-erythrose-4-phosphate (EC 2.5.1.54, 4.1.2.15), no gene assigned.
- DAHP => Phosphate + H+ + 5-Dehydroquinate in the cytosol. 2-Dehydro-3-deoxy-D-arabino-heptonate 7-phosphate phosphate-lyase (EC 4.2.3.4, 4.6.1.3), no gene assigned.
- 5-Dehydroquinate => H2O + 3-Dehydroshikimate in the cytosol. 3-Dehydroquinate hydro-lyase (EC 4.2.1.10), no gene assigned.
- NADP + Shikimate <=> NADPH + H+ + 3-Dehydroshikimate in the cytosol. Shikimate:NADP+ 5-oxidoreductase (EC 1.1.1.25, 1.1.1.282), no gene assigned.
- Glyceraldehyde3-phosphate + indol => Indoleglycerol phosphate in the cytosol. (1S,2R)-1-C-(indol-3-yl)glycerol 3-phosphate (EC 4.1.2.8, 4.2.1.20), no gene assigned.
- ATP + Shikimate => ADP + 3-phosphoshikimate in the cytosol. ATP:shikimate 3-phosphotransferase (EC 2.7.1.71), no gene assigned.
- Phosphoenolpyruvate + 3-phosphoshikimate <=> Phosphate + H+ + 5-O--1-Carboxyvinyl-3-phosphoshikimate in the cytosol. Phosphoenolpyruvate:3-phosphoshikimate (EC 2.5.1.19), no gene assigned.
- 5-O--1-Carboxyvinyl-3-phosphoshikimate => Phosphate + H+ + Chorismate in the cytosol. 5-O-(1-Carboxyvinyl)-3-phosphoshikimate phosphate-lyase (EC 4.2.3.5), no gene assigned.
- NH3 + Chorismate => H2O + Pyruvate + H+ + Anthranilate in the cytosol. Chorismate pyruvate-lyase (amino-accepting) (EC 4.1.3.27), no gene assigned.
- Anthranilate + PRPP => PPi + N-5-phosphoribosyl-anthranilate in the cytosol. N-(5-Phospho-D-ribosyl)anthranilate:pyrophosphate (EC 2.4.2.18), no gene assigned.
- L-Glutamine + Chorismate => Pyruvate + L-Glutamate + H+ + Anthranilate in the cytosol. Chorismate pyruvate-lyase (amino-accepting) (EC 4.1.3.27), no gene assigned.
- H+ + 1-(2-carboxyphenylamino)-1-deoxyribulose 5-phosphate => H2O + CO2 + Indoleglycerol phosphate in the cytosol. 1-(2-Carboxyphenylamino)-1-deoxy-D-ribulose-5-phosphate (EC 4.1.1.48), no gene assigned.